De Novo Triacylglycerol Biosynthesis TG(20:3(8Z,11Z,14Z)/20:3(8Z,11Z,14Z)/20:5(5Z,8Z,11Z,14Z,17Z)) (SMP0076699, PW077715)

Organism: Bos taurus
Category: Metabolite Pathway / Metabolic
Propagated by homology from SMP0035125

Description
A triglyceride (TG, triacylglycerol, TAG, or triacylglyceride) is an ester derived from glycerol and three fatty acids. Triglycerides are the main constituents of body fat in humans and other animals, as well as vegetable fat. They are also present in the blood to enable the bidirectional transference of adipose fat and blood glucose from the liver, and are a major component of human skin oils (Wikipedia). De novo biosynthesis of triglycerides is also known as the phosphatidic acid pathway, and it is mainly associated with the liver and adipose tissue. All membrane-localized enzymes are coloured dark green in the image. First, dihydroxyacetone phosphate (or glycerone phosphate) from glycolysis is used by the cytosolic enzyme glycerol-3-phosphate dehydrogenase [NAD(+)] to synthesize sn-glycerol 3-phosphate. Second, the mitochondrial outer membrane enzyme glycerol-3-phosphate acyltransferase esterifies an acyl-group to the sn-1 position of sn-glycerol 3-phosphate to form 1-acyl-sn-glycerol 3-phosphate (lysophosphatidic acid or LPA). The next three steps are localized to the endoplasmic reticulum membrane. The enzyme 1-acyl-sn-glycerol-3-phosphate acyltransferase converts LPA into phosphatidic acid (1,2-diacyl-sn-glycerol 3-phosphate) by esterifying an acyl-group to the sn-2 position of the glycerol backbone. Next, magnesium-dependent phosphatidate phosphatase catalyzes the conversion of phosphatidic acid into diacylglycerol. Last, the enzyme diacylglycerol O-acyltransferase synthesizes triacylglycerol from diacylglycerol and a fatty acyl-CoA.

Proteins
Glycerol-3-phosphate dehydrogenase [NAD(+)], cytoplasmic (GPD1, Q5EA88); Dihydroxyacetone phosphate acyltransferase (GNPAT, A4IF87); Lipin 1 (LPIN1, E1BPE8); Diacylglycerol O-acyltransferase 1 (DGAT1, Q8MK44); 1-acyl-sn-glycerol-3-phosphate acyltransferase alpha (AGPAT1, Q95JH2)

Metabolites
Coenzyme A; DG(20:3(8Z,11Z,14Z)/20:3(8Z,11Z,14Z)/0:0); Dihomo-gamma-Linolenoyl-CoA; Dihydroxyacetone phosphate; Eicosapentaenoyl-CoA; Glycerol 3-phosphate; Hydrogen Ion; LPA(20:3(8Z,11Z,14Z)/0:0); NAD; NADH; PA(20:3(8Z,11Z,14Z)/20:3(8Z,11Z,14Z)); Phosphate; TG(20:3(8Z,11Z,14Z)/20:3(8Z,11Z,14Z)/20:5(5Z,8Z,11Z,14Z,17Z)); Water

Reactions
1. NADH + Dihydroxyacetone phosphate + Hydrogen Ion => NAD + Glycerol 3-phosphate; catalysed by Glycerol-3-phosphate dehydrogenase [NAD(+)], cytoplasmic (GPD1)
2. Dihomo-gamma-Linolenoyl-CoA + Glycerol 3-phosphate => Coenzyme A + LPA(20:3(8Z,11Z,14Z)/0:0); catalysed by Dihydroxyacetone phosphate acyltransferase (GNPAT)
3. Transport: LPA(20:3(8Z,11Z,14Z)/0:0) [Mitochondrial Outer Membrane] => LPA(20:3(8Z,11Z,14Z)/0:0) [Endoplasmic Reticulum Membrane]
4. Dihomo-gamma-Linolenoyl-CoA + LPA(20:3(8Z,11Z,14Z)/0:0) => Coenzyme A + PA(20:3(8Z,11Z,14Z)/20:3(8Z,11Z,14Z)); catalysed by 1-acyl-sn-glycerol-3-phosphate acyltransferase alpha (AGPAT1)
5. Water + PA(20:3(8Z,11Z,14Z)/20:3(8Z,11Z,14Z)) => DG(20:3(8Z,11Z,14Z)/20:3(8Z,11Z,14Z)/0:0) + Phosphate; catalysed by Lipin 1 (LPIN1)
6. Eicosapentaenoyl-CoA + DG(20:3(8Z,11Z,14Z)/20:3(8Z,11Z,14Z)/0:0) => Coenzyme A + TG(20:3(8Z,11Z,14Z)/20:3(8Z,11Z,14Z)/20:5(5Z,8Z,11Z,14Z,17Z)); catalysed by Diacylglycerol O-acyltransferase 1 (DGAT1)

Linked pathways
Glycolysis via Dihydroxyacetone phosphate

References
PMID 8944226, PMID 16305752, PMID 11860120, PMID 19393038, PMID 11827942, PMID 12077321